One subsystem of Path2Models BMID000000142167, a genome-scale metabolic model of Crinalium epipsammum PCC 9333: 1 reaction and 1 gene.
The model assigns no subsystems; reactions are grouped by the KEGG pathway of their KEGG reaction, so a group may be only a fragment of its pathway. Arrows are two-way because the pipeline did not curate directions.

reaction | equation | compartment | EC | gene rule | PMID
sedoheptulose-7-phosphate:D-glyceraldehyde-3-phosphate glycolaldehydetransferase | sedoheptulose 7-phosphate(2-) + 1-deoxy-1-imino-D-erythrose 4-phosphate <-> 3-amino-3-deoxy-D-fructose 6-phosphate + D-ribose 5-phosphate | intracellular | 2.2.1.-, 2.2.1.1 | Cri9333_1766 | -

Subsystem: Biosynthesis of ansamycins